Core_model_1_0_0_alpha (Subasree514/Flux_Simulations): ammonia assimilation cycle II
Organism: an organism or community that the file does not name
5 reactions.

1. GLUTAMINESYN-RXN:Glutamate--ammonia ligase (GLUTAMINESYN_RXN_c), EC 6.3.1.2
   ATP + NH3 + L-Glutamate → L-Glutamine + H+ + Pi + ADP  (cytoplasm)

2. GLUTAMINESYN-RXN:Glutamate--ammonia ligase (GLUTAMINESYN_RXN_m), EC 6.3.1.2
   L-Glutamate + ATP + NH3 → Pi + H+ + L-Glutamine + ADP  (mitochondrion)

3. GLUTAMATE-SYNTHASE-FERREDOXIN-RXN:Glutamate synthase (ferredoxin) (GLUTAMATE_SYNTHASE_FERREDOXIN_RXN_p), EC 1.4.7.1
   2-KETOGLUTARATE + 2 H+ + L-Glutamine + 2 Reduced_ferredoxins → 2 Oxidized_ferredoxins + 2 L-Glutamate  (plastid)

4. GLUTAMINESYN-RXN:Glutamate--ammonia ligase (GLUTAMINESYN_RXN_p), EC 6.3.1.2
   NH3 + ATP + L-Glutamate → ADP + H+ + Pi + L-Glutamine  (plastid)

5. GLUTAMATE-SYNTHASE-NADH-RXN:NIL (GLUTAMATE_SYNTHASE_NADH_RXN_p), EC 1.4.1.14
   2-KETOGLUTARATE + H+ + NADH + L-Glutamine → NAD + 2 L-Glutamate  (plastid)